Polyketide sugar unit biosynthesis - Pedobacter sp. WC2423
KEGG pathway pedo00523
Organism: Pedobacter sp. WC2423 (Prokaryotes > Bacteria > Bacteroidota > Pedobacter)
Derived from the reference map by orthology, which does not show that the pathway is active here.
Only part of this genome's gene assignments is listed here.
Class: Metabolism > Metabolism of terpenoids and polyketides

[dTDP-L-Rha biosynthesis, Glc-1P => dTDP-L-Rha (module M00793, complete in this genome)]
Step 1: D-Glucose 1-phosphate => dTDP-glucose. dTTP + D-Glucose 1-phosphate <=> Diphosphate + dTDP-glucose (R02328, EC 2.7.7.24). Catalysed by glucose-1-phosphate thymidylyltransferase: rfbA (AB3G38_01475), rfbA (AB3G38_15295).
Step 2: dTDP-glucose => dTDP-4-oxo-6-deoxy-D-glucose. Reaction R06513.
Step 3: dTDP-4-oxo-6-deoxy-D-glucose <=> dTDP-4-dehydro-beta-L-rhamnose (R06514, EC 5.1.3.13). Catalysed by dTDP-4-dehydrorhamnose 3,5-epimerase: rfbC (AB3G38_18425).
Step 4: dTDP-4-dehydro-beta-L-rhamnose => dTDP-L-rhamnose. Reaction R02777.

[Further reactions]
  dTDP-6-deoxy-beta-L-talose <=> dTDP-L-rhamnose (R10279, EC 5.1.3.25). Catalysed by dTDP-L-rhamnose 4-epimerase: AB3G38_15095.

[Modules complete in this genome]
  dTDP-L-Rha biosynthesis, Glc-1P => dTDP-L-Rha (M00793)
